alpha-Linolenic acid metabolism in Bacteroides nordii (metagenomic species pangenome msp_0054)
Subsystem of Gut microbiome atlas model msp_0054, a genome-scale metabolic model of Bacteroides nordii (metagenomic species pangenome msp_0054). It holds 9 reactions.
The model file names no subsystems; reactions are grouped by the subsystem or pathway that their identifiers have in BiGG, VMH, KEGG or MetaCyc, so a group may be only a fragment of its pathway.

1. rxn07679, EC 4.2.1.17, 4.2.1.74
   H2O + trans-2-Enoyl-OPC8-CoA => 3-Hydroxy-OPC8-CoA  (cytosol)

2. rxn07680, EC 1.1.1.35, 1.1.1.211
   NADH + H+ + 3-Oxo-OPC8-CoA => NAD + 3-Hydroxy-OPC8-CoA  (cytosol)

3. rxn07681, EC 2.3.1.16
   CoA + 3-Oxo-OPC8-CoA => Acetyl-CoA + OPC6-CoA  (cytosol)

4. rxn07683, EC 4.2.1.17, 4.2.1.74
   H2O + trans-2-Enoyl-OPC6-CoA => 3-Hydroxy-OPC6-CoA  (cytosol)

5. rxn07684, EC 1.1.1.35, 1.1.1.211
   NADH + H+ + 3-Oxo-OPC6-CoA => NAD + 3-Hydroxy-OPC6-CoA  (cytosol)

6. rxn07685, EC 2.3.1.16
   CoA + 3-Oxo-OPC6-CoA => Acetyl-CoA + OPC4-CoA  (cytosol)

7. rxn07687, EC 4.2.1.17, 4.2.1.74
   H2O + trans-2-Enoyl-OPC4-CoA => 3-Hydroxy-OPC4-CoA  (cytosol)

8. rxn07688, EC 1.1.1.35, 1.1.1.211
   NADH + H+ + 3-Oxo-OPC4-CoA => NAD + 3-Hydroxy-OPC4-CoA  (cytosol)

9. rxn07689, EC 2.3.1.16
   CoA + 3-Oxo-OPC4-CoA => Acetyl-CoA + (+)-7-Isojasmonic acid CoA  (cytosol)